Pseudomonas putida KT2440 merged with RP_model_1_4 (brsynth/rptools): metacyc:m-xylene degradation to m-toluate
Organism: Pseudomonas putida KT2440
3 reactions and 4 genes.

1. R350A65C9, EC 1.14.13.-
   H(+) + NADH + m-xylene + O2 -> H2O + 3-methylbenzyl alcohol + NAD(+)  (cytoplasm)
   Genes: pWW0_129 and pWW0_130

2. R15A1E157, EC 1.1.1.21, 1.1.1.90
   3-methylbenzyl alcohol + NAD(+) -> H(+) + NADH + m-tolualdehyde  (cytoplasm)
   Genes: pWW0_128

3. R90E19627, EC 1.2.1.28, 1.2.1.3, 1.2.1.7
   H2O + m-tolualdehyde + NAD(+) -> 2 H(+) + NADH + m-toluic acid  (cytoplasm)
   Genes: pWW0_131